One subsystem of 1496.5986.PATRIC.KEGGprot.bhi (csbl/cdifficile_diet_interactions), a genome-scale metabolic model of an organism or community that the file does not name: 6 reactions and 1 gene.
The model file names no subsystems; reactions are grouped by the subsystem or pathway that their identifiers have in BiGG, VMH, KEGG or MetaCyc, so a group may be only a fragment of its pathway.
Gene identifiers with a prefix, such as cdf:CD630_09900, appear to be sequence matches in KEGG and can belong to other species.

1. 2-(2'-methylthio)ethylmalate hydroxymutase, EC 5.4.4.-
   2-(2'-Methylthio)ethylmalate <=> 3-(2'-Methylthio)ethylmalate  (cytosol)
   Genes: cdf:CD630_09900

2. 2-(3'-methylthio)heptylmalate hydroxymutase, EC 5.4.4.-
   2-(7'-Methylthio)heptylmalate <=> 3-(7'-Methylthio)heptylmalate  (cytosol)
   Genes: cdf:CD630_09900

3. 2-(3'-methylthio)butylmalate hydroxymutase, EC 5.4.4.-
   2-(4'-Methylthio)butylmalate <=> 3-(4'-Methylthio)butylmalate  (cytosol)
   Genes: cdf:CD630_09900

4. 2-(3'-methylthio)pentylmalate hydroxymutase, EC 5.4.4.-
   2-(5'-Methylthio)pentylmalate <=> 3-(5'-Methylthio)pentylmalate  (cytosol)
   Genes: cdf:CD630_09900

5. 2-(3'-methylthio)hexylmalate hydroxymutase, EC 5.4.4.-
   2-(6'-Methylthio)hexylmalate <=> 3-(6'-Methylthio)hexylmalate  (cytosol)
   Genes: cdf:CD630_09900

6. 2-(3'-methylthio)propylmalate hydroxymutase, EC 5.4.4.-
   2-(3'-Methylthio)propylmalate <=> 3-(3'-Methylthio)propylmalate  (cytosol)
   Genes: cdf:CD630_09900

Subsystem: Glucosinolate biosynthesis